AGORA2 Streptococcus infantis SK1076: Fatty acid synthesis
Organism: Streptococcus infantis SK1076
85 reactions and 6 genes.

1. 3-oxoacyl-[acyl-carrier-protein] synthase (n-C10:0) (3OAS100), EC 2.3.1.41
   H+ + Malonyl-[acyl-carrier protein] + Octanoyl-ACP (n-C8:0ACP) → 3-Oxodecanoyl-[acyl-carrier protein] + acyl carrier protein + CO2  (cytosol)
   Genes: HMPREF9967_RS05850 and HMPREF9967_RS05875

2. 3-oxoacyl-[acyl-carrier-protein] reductase (n-C10:0) (3OAR100), EC 1.1.1.100
   3-Oxodecanoyl-[acyl-carrier protein] + H+ + NADPH ⇌ (R)-3-Hydroxydecanoyl-[acyl-carrier protein] + NADP+  (cytosol)
   Genes: HMPREF9967_RS05855

3. 10-methyl-undecanoyl-ACPmalonyl-[acyl-carrier-protein] C-acyltransferase (decarboxylating) (3OAS10M11), EC 2.3.1.41
   10-methyl-undecanoyl-ACP + H+ + Malonyl-[acyl-carrier protein] → 12-methyl-3-oxo-tridecanoyl-ACP + acyl carrier protein + CO2  (cytosol)
   Genes: HMPREF9967_RS05875 and HMPREF9967_RS05850

4. 12-methyl-3-oxo-tridecanoyl-ACPNADP+ oxidoreductase (3OAR12M13), EC 1.1.1.100
   12-methyl-3-oxo-tridecanoyl-ACP + H+ + NADPH ⇌ 12-methyl-3-hydroxy-tridecanoyl-ACP + NADP+  (cytosol)
   Genes: HMPREF9967_RS05855

5. 3-oxoacyl-[acyl-carrier-protein] synthase (n-C12:0) (3OAS120), EC 2.3.1.41
   Decanoyl-ACP (n-C10:0ACP) + H+ + Malonyl-[acyl-carrier protein] → 3-Oxododecanoyl-[acyl-carrier protein] + acyl carrier protein + CO2  (cytosol)
   Genes: HMPREF9967_RS05875 and HMPREF9967_RS05850

6. 3-oxoacyl-[acyl-carrier-protein] reductase (n-C12:0) (3OAR120), EC 1.1.1.100
   3-Oxododecanoyl-[acyl-carrier protein] + H+ + NADPH ⇌ (R)-3-Hydroxydodecanoyl-[acyl-carrier protein] + NADP+  (cytosol)
   Genes: HMPREF9967_RS05855

7. 12-methyl-tridecanoyl-ACPmalonyl-[acyl-carrier-protein] C-acyltransferase (decarboxylating) (3OAS12M13), EC 2.3.1.41
   12-methyl-tridecanoyl-ACP + H+ + Malonyl-[acyl-carrier protein] → 14-methyl-3-oxo-pentadecanoyl-ACP + acyl carrier protein + CO2  (cytosol)
   Genes: HMPREF9967_RS05850 and HMPREF9967_RS05875

8. 14-methyl-3-oxo-pentadecanoyl-ACPNADP+ oxidoreductase (3OAR14M15), EC 1.1.1.100
   14-methyl-3-oxo-pentadecanoyl-ACP + H+ + NADPH ⇌ 14-methyl-3-hydroxy-pentadecanoyl-ACP + NADP+  (cytosol)
   Genes: HMPREF9967_RS05855

9. 3-oxoacyl-[acyl-carrier-protein] synthase (n-C14:0) (3OAS140), EC 2.3.1.41
   Dodecanoyl-ACP (n-C12:0ACP) + H+ + Malonyl-[acyl-carrier protein] → 3-Oxotetradecanoyl-[acyl-carrier protein] + acyl carrier protein + CO2  (cytosol)
   Genes: HMPREF9967_RS05875 and HMPREF9967_RS05850

10. 3-oxoacyl-[acyl-carrier-protein] reductase (n-C14:0) (3OAR140), EC 1.1.1.100
   3-Oxotetradecanoyl-[acyl-carrier protein] + H+ + NADPH ⇌ (R)-3-Hydroxytetradecanoyl-[acyl-carrier protein] + NADP+  (cytosol)
   Genes: HMPREF9967_RS05855

11. 3-oxoacyl-[acyl-carrier-protein] synthase (n-C16:0) (3OAS160), EC 2.3.1.41
   H+ + Malonyl-[acyl-carrier protein] + Myristoyl-ACP (n-C14:0ACP) → 3-Oxohexadecanoyl-[acyl-carrier protein] + acyl carrier protein + CO2  (cytosol)
   Genes: HMPREF9967_RS05875 and HMPREF9967_RS05850

12. 3-oxoacyl-[acyl-carrier-protein] reductase (n-C16:0) (3OAR160), EC 1.1.1.100
   3-Oxohexadecanoyl-[acyl-carrier protein] + H+ + NADPH ⇌ R-3-hydroxypalmitoyl-[acyl-carrier protein] + NADP+  (cytosol)
   Genes: HMPREF9967_RS05855

13. 3-oxoacyl-[acyl-carrier-protein] synthase (n-C18:0) (3OAS180), EC 2.3.1.41
   H+ + Malonyl-[acyl-carrier protein] + Palmitoyl-ACP (n-C16:0ACP) → 3-Oxooctadecanoyl-[acyl-carrier protein] + acyl carrier protein + CO2  (cytosol)
   Genes: HMPREF9967_RS05850 and HMPREF9967_RS05875

14. 3-oxoacyl-[acyl-carrier-protein] reductase (n-C18:0) (3OAR180), EC 1.1.1.100
   3-Oxooctadecanoyl-[acyl-carrier protein] + H+ + NADPH ⇌ (R)-3-Hydroxyoctadecanoyl-[acyl-carrier protein] + NADP+  (cytosol)
   Genes: HMPREF9967_RS05855

15. 2-methylpropionyl-ACPmalonyl-[acyl-carrier-protein] C-acyltransferase (decarboxylating) (3OAS2M3), EC 2.3.1.41
   2-methylpropionyl-ACP,isobutyryl-ACP + H+ + Malonyl-[acyl-carrier protein] → 4-methyl-3-oxo-pentanoyl-ACP + acyl carrier protein + CO2  (cytosol)
   Genes: HMPREF9967_RS05875 and HMPREF9967_RS05850

16. 4-methyl-3-oxo-pentanoyl-ACPNADP+ oxidoreductase (3OAR4M5), EC 1.1.1.100
   4-methyl-3-oxo-pentanoyl-ACP + H+ + NADPH ⇌ 4-methyl-3-hydroxy-pentanoyl-ACP + NADP+  (cytosol)
   Genes: HMPREF9967_RS05855

17. 3-methylbutanoyl-ACPmalonyl-[acyl-carrier-protein] C-acyltransferase (decarboxylating) (3OAS3M4), EC 2.3.1.41
   3-methylbutanoyl-ACP,isovaleryl-ACP + H+ + Malonyl-[acyl-carrier protein] → 5-methyl-3-oxo-hexanoyl-ACP + acyl carrier protein + CO2  (cytosol)
   Genes: HMPREF9967_RS05875 and HMPREF9967_RS05850

18. 5-methyl-3-oxo-hexanoyl-ACPNADP+ oxidoreductase (3OAR5M6), EC 1.1.1.100
   5-methyl-3-oxo-hexanoyl-ACP + H+ + NADPH ⇌ 5-methyl-3-hydroxy-hexanoyl-ACP + NADP+  (cytosol)
   Genes: HMPREF9967_RS05855

19. 5-methyl-3-hydroxy-hexanoyl-ACP hydro-lyase (3HAD5M6), EC 4.2.1.59
   5-methyl-3-hydroxy-hexanoyl-ACP → 5-methyl-trans-hex-2-enoyl-ACP + H2O  (cytosol)

20. 5-methyl-trans-hex-2-enoyl-ACPNAD+ oxidoreductase (A-specific) (EAR5M6x), EC 1.3.1.9
   5-methyl-trans-hex-2-enoyl-ACP + H+ + NADH → 5-methyl-hexanoyl-ACP + NAD+  (cytosol)

21. 5-methyl-hexanoyl-ACPmalonyl-[acyl-carrier-protein] C-acyltransferase (decarboxylating) (3OAS5M6), EC 2.3.1.41
   5-methyl-hexanoyl-ACP + H+ + Malonyl-[acyl-carrier protein] → 7-methyl-3-oxo-octanoyl-ACP + acyl carrier protein + CO2  (cytosol)
   Genes: HMPREF9967_RS05850 and HMPREF9967_RS05875

22. 7-methyl-3-oxo-octanoyl-ACPNADP+ oxidoreductase (3OAR7M8), EC 1.1.1.100
   7-methyl-3-oxo-octanoyl-ACP + H+ + NADPH ⇌ 7-methyl-3-hydroxy-octanoyl-ACP + NADP+  (cytosol)
   Genes: HMPREF9967_RS05855

23. 7-methyl-3-hydroxy-octanoyl-ACP hydro-lyase (3HAD7M8), EC 4.2.1.59
   7-methyl-3-hydroxy-octanoyl-ACP → 7-methyl-trans-oct-2-enoyl-ACP + H2O  (cytosol)

24. 7-methyl-trans-oct-2-enoyl-ACPNAD+ oxidoreductase (A-specific) (EAR7M8x), EC 1.3.1.9
   7-methyl-trans-oct-2-enoyl-ACP + H+ + NADH → 7-methyl-octanoyl-ACP + NAD+  (cytosol)

25. 7-methyl-octanoyl-ACPmalonyl-[acyl-carrier-protein] C-acyltransferase (decarboxylating) (3OAS7M8), EC 2.3.1.41
   7-methyl-octanoyl-ACP + H+ + Malonyl-[acyl-carrier protein] → 9-methyl-3-oxo-decanoyl-ACP + acyl carrier protein + CO2  (cytosol)
   Genes: HMPREF9967_RS05875 and HMPREF9967_RS05850

26. 9-methyl-3-oxo-decanoyl-ACPNADP+ oxidoreductase (3OAR9M10), EC 1.1.1.100
   9-methyl-3-oxo-decanoyl-ACP + H+ + NADPH ⇌ 9-methyl-3-hydroxy-decanoyl-ACP + NADP+  (cytosol)
   Genes: HMPREF9967_RS05855

27. 9-methyl-3-hydroxy-decanoyl-ACP hydro-lyase (3HAD9M10), EC 4.2.1.59
   9-methyl-3-hydroxy-decanoyl-ACP → 9-methyl-trans-dec-2-enoyl-ACP + H2O  (cytosol)

28. 9-methyl-trans-dec-2-enoyl-ACPNAD+ oxidoreductase (A-specific) (EAR9M10x), EC 1.3.1.9
   9-methyl-trans-dec-2-enoyl-ACP + H+ + NADH → 9-methyl-decanoyl-ACP + NAD+  (cytosol)

29. 9-methyl-decanoyl-ACPmalonyl-[acyl-carrier-protein] C-acyltransferase (decarboxylating) (3OAS9M10), EC 2.3.1.41
   9-methyl-decanoyl-ACP + H+ + Malonyl-[acyl-carrier protein] → 11-methyl-3-oxo-dodecanoyl-ACP + acyl carrier protein + CO2  (cytosol)
   Genes: HMPREF9967_RS05875 and HMPREF9967_RS05850

30. 11-methyl-3-oxo-dodecanoyl-ACPNADP+ oxidoreductase (3OAR11M12), EC 1.1.1.100
   11-methyl-3-oxo-dodecanoyl-ACP + H+ + NADPH ⇌ 11-methyl-3-hydroxy-dodecanoyl-ACP + NADP+  (cytosol)
   Genes: HMPREF9967_RS05855

31. 11-methyl-3-hydroxy-dodecanoyl-ACP hydro-lyase (3HAD11M12), EC 4.2.1.59
   11-methyl-3-hydroxy-dodecanoyl-ACP → 11-methyl-trans-dodec-2-enoyl-ACP + H2O  (cytosol)

32. 11-methyl-trans-dodec-2-enoyl-ACPNAD+ oxidoreductase (A-specific) (EAR11M12x), EC 1.3.1.9
   11-methyl-trans-dodec-2-enoyl-ACP + H+ + NADH → 11-methyl-dodecanoyl-ACP + NAD+  (cytosol)

33. 11-methyl-dodecanoyl-ACPmalonyl-[acyl-carrier-protein] C-acyltransferase (decarboxylating) (3OAS11M12), EC 2.3.1.41
   11-methyl-dodecanoyl-ACP + H+ + Malonyl-[acyl-carrier protein] → 13-methyl-3-oxo-tetra-decanoyl-ACP + acyl carrier protein + CO2  (cytosol)
   Genes: HMPREF9967_RS05850 and HMPREF9967_RS05875

34. 13-methyl-3-oxo-tetra-decanoyl-ACPNADP+ oxidoreductase (3OAR13M14), EC 1.1.1.100
   13-methyl-3-oxo-tetra-decanoyl-ACP + H+ + NADPH ⇌ 13-methyl-3-hydroxy-tetra-decanoyl-ACP + NADP+  (cytosol)
   Genes: HMPREF9967_RS05855

35. 13-methyl-3-hydroxy-tetra-decanoyl-ACP hydro-lyase (3HAD13M14), EC 4.2.1.59
   13-methyl-3-hydroxy-tetra-decanoyl-ACP → 13-methyl-trans-tetra-dec-2-enoyl-ACP + H2O  (cytosol)

36. 13-methyl-trans-tetra-dec-2-enoyl-ACPNAD+ oxidoreductase (A-specific) (EAR13M14x), EC 1.3.1.9
   13-methyl-trans-tetra-dec-2-enoyl-ACP + H+ + NADH → 13-methyl-tetra-decanoyl-ACP + NAD+  (cytosol)

37. 13-methyl-tetra-decanoyl-ACPmalonyl-[acyl-carrier-protein] C-acyltransferase (decarboxylating) (3OAS13M14), EC 2.3.1.41
   13-methyl-tetra-decanoyl-ACP + H+ + Malonyl-[acyl-carrier protein] → 15-methyl-3-oxo-hexa-decanoyl-ACP + acyl carrier protein + CO2  (cytosol)
   Genes: HMPREF9967_RS05850 and HMPREF9967_RS05875

38. 15-methyl-3-oxo-hexa-decanoyl-ACPNADP+ oxidoreductase (3OAR15M16), EC 1.1.1.100
   15-methyl-3-oxo-hexa-decanoyl-ACP + H+ + NADPH ⇌ 15-methyl-3-hydroxy-hexa-decanoyl-ACP + NADP+  (cytosol)
   Genes: HMPREF9967_RS05855

39. 15-methyl-3-hydroxy-hexa-decanoyl-ACP hydro-lyase (3HAD15M16), EC 4.2.1.59
   15-methyl-3-hydroxy-hexa-decanoyl-ACP → 15-methyl-trans-hexa-dec-2-enoyl-ACP + H2O  (cytosol)

40. 15-methyl-trans-hexa-dec-2-enoyl-ACPNAD+ oxidoreductase (A-specific) (EAR15M16x), EC 1.3.1.9
   15-methyl-trans-hexa-dec-2-enoyl-ACP + H+ + NADH → 15-methyl-hexa-decanoyl-ACP + NAD+  (cytosol)

41. 4-methyl-3-oxo-hexanoyl-ACPmalonyl-[acyl-carrier-protein] C-acyltransferase (decarboxylating) (3OAS4M3O6), EC 2.3.1.41
   2-methylbutanoyl-ACP,2-methylbutyryl-ACP + H+ + Malonyl-[acyl-carrier protein] → 4-methyl-3-oxo-hexanoyl-ACP + acyl carrier protein + CO2  (cytosol)
   Genes: HMPREF9967_RS05850 and HMPREF9967_RS05875

42. 4-methyl-3-oxo-hexanoyl-ACPNADP+ oxidoreductase (3OAR4M6), EC 1.1.1.100
   4-methyl-3-oxo-hexanoyl-ACP + H+ + NADPH ⇌ 4-methyl-3-hydroxy-hexanoyl-ACP + NADP+  (cytosol)
   Genes: HMPREF9967_RS05855

43. 4-methyl-3-hydroxy-hexanoyl-ACP hydro-lyase (3HAD4M6), EC 4.2.1.59
   4-methyl-3-hydroxy-hexanoyl-ACP → 4-methyl-trans-hex-2-enoyl-ACP + H2O  (cytosol)

44. 4-methyl-trans-hex-2-enoyl-ACPNAD+ oxidoreductase (A-specific) (EAR4M6x), EC 1.3.1.9
   4-methyl-trans-hex-2-enoyl-ACP + H+ + NADH → 4-methyl-hexanoyl-ACP + NAD+  (cytosol)

45. 4-methyl-hexanoyl-ACPmalonyl-[acyl-carrier-protein] C-acyltransferase (decarboxylating) (3OAS4M6), EC 2.3.1.41
   4-methyl-hexanoyl-ACP + H+ + Malonyl-[acyl-carrier protein] → 6-methyl-3-oxo-octanoyl-ACP + acyl carrier protein + CO2  (cytosol)
   Genes: HMPREF9967_RS05875 and HMPREF9967_RS05850

46. 6-methyl-3-oxo-octanoyl-ACPNADP+ oxidoreductase (3OAR6M8), EC 1.1.1.100
   6-methyl-3-oxo-octanoyl-ACP + H+ + NADPH ⇌ 6-methyl-3-hydroxy-octanoyl-ACP + NADP+  (cytosol)
   Genes: HMPREF9967_RS05855

47. 6-methyl-3-hydroxy-octanoyl-ACP hydro-lyase (3HAD6M8), EC 4.2.1.59
   6-methyl-3-hydroxy-octanoyl-ACP → 6-methyl-trans-oct-2-enoyl-ACP + H2O  (cytosol)

48. 6-methyl-trans-oct-2-enoyl-ACPNAD+ oxidoreductase (A-specific) (EAR6M8x), EC 1.3.1.9
   6-methyl-trans-oct-2-enoyl-ACP + H+ + NADH → 6-methyl-octanoyl-ACP + NAD+  (cytosol)

49. 6-methyl-octanoyl-ACPmalonyl-[acyl-carrier-protein] C-acyltransferase (decarboxylating) (3OAS6M8), EC 2.3.1.41
   6-methyl-octanoyl-ACP + H+ + Malonyl-[acyl-carrier protein] → 8-methyl-3-oxo-decanoyl-ACP + acyl carrier protein + CO2  (cytosol)
   Genes: HMPREF9967_RS05850 and HMPREF9967_RS05875

50. 8-methyl-3-oxo-decanoyl-ACPNADP+ oxidoreductase (3OAR8M10), EC 1.1.1.100
   8-methyl-3-oxo-decanoyl-ACP + H+ + NADPH ⇌ 8-methyl-3-hydroxy-decanoyl-ACP + NADP+  (cytosol)
   Genes: HMPREF9967_RS05855

51. 8-methyl-3-hydroxy-decanoyl-ACP hydro-lyase (3HAD8M10), EC 4.2.1.59
   8-methyl-3-hydroxy-decanoyl-ACP → 8-methyl-trans-dec-2-enoyl-ACP + H2O  (cytosol)

52. 8-methyl-trans-dec-2-enoyl-ACPNAD+ oxidoreductase (A-specific) (EAR8M10x), EC 1.3.1.9
   8-methyl-trans-dec-2-enoyl-ACP + H+ + NADH → 8-methyl-decanoyl-ACP + NAD+  (cytosol)

53. 8-methyl-decanoyl-ACPmalonyl-[acyl-carrier-protein] C-acyltransferase (decarboxylating) (3OAS8M10), EC 2.3.1.41
   8-methyl-decanoyl-ACP + H+ + Malonyl-[acyl-carrier protein] → 10-methyl-3-oxo-dodecanoyl-ACP + acyl carrier protein + CO2  (cytosol)
   Genes: HMPREF9967_RS05875 and HMPREF9967_RS05850

54. 10-methyl-3-oxo-dodecanoyl-ACPNADP+ oxidoreductase (3OAR10M12), EC 1.1.1.100
   10-methyl-3-oxo-dodecanoyl-ACP + H+ + NADPH ⇌ 10-methyl-3-hydroxy-dodecanoyl-ACP + NADP+  (cytosol)
   Genes: HMPREF9967_RS05855

55. 10-methyl-3-hydroxy-dodecanoyl-ACP hydro-lyase (3HAD10M12), EC 4.2.1.59
   10-methyl-3-hydroxy-dodecanoyl-ACP → 10-methyl-trans-dodec-2-enoyl-ACP + H2O  (cytosol)

56. 10-methyl-trans-dodec-2-enoyl-ACPNAD+ oxidoreductase (A-specific) (EAR10M12x), EC 1.3.1.9
   10-methyl-trans-dodec-2-enoyl-ACP + H+ + NADH → 10-methyl-dodecanoyl-ACP + NAD+  (cytosol)

57. 10-methyl-dodecanoyl-ACPmalonyl-[acyl-carrier-protein] C-acyltransferase (decarboxylating) (3OAS10M12), EC 2.3.1.41
   10-methyl-dodecanoyl-ACP + H+ + Malonyl-[acyl-carrier protein] → 12-methyl-3-oxo-tetra-decanoyl-ACP + acyl carrier protein + CO2  (cytosol)
   Genes: HMPREF9967_RS05850 and HMPREF9967_RS05875

58. 12-methyl-3-oxo-tetra-decanoyl-ACPNADP+ oxidoreductase (3OAR12M14), EC 1.1.1.100
   12-methyl-3-oxo-tetra-decanoyl-ACP + H+ + NADPH ⇌ 12-methyl-3-hydroxy-tetra-decanoyl-ACP + NADP+  (cytosol)
   Genes: HMPREF9967_RS05855

59. 12-methyl-3-hydroxy-tetra-decanoyl-ACP hydro-lyase (3HAD12M14), EC 4.2.1.59
   12-methyl-3-hydroxy-tetra-decanoyl-ACP → 12-methyl-trans-tetra-dec-2-enoyl-ACP + H2O  (cytosol)

60. 12-methyl-trans-tetra-dec-2-enoyl-ACPNAD+ oxidoreductase (A-specific) (EAR12M14x), EC 1.3.1.9
   12-methyl-trans-tetra-dec-2-enoyl-ACP + H+ + NADH → 12-methyl-tetra-decanoyl-ACP + NAD+  (cytosol)

61. 12-methyl-tetra-decanoyl-ACPmalonyl-[acyl-carrier-protein] C-acyltransferase (decarboxylating) (3OAS12M14), EC 2.3.1.41
   12-methyl-tetra-decanoyl-ACP + H+ + Malonyl-[acyl-carrier protein] → 14-methyl-3-oxo-hexa-decanoyl-ACP + acyl carrier protein + CO2  (cytosol)
   Genes: HMPREF9967_RS05875 and HMPREF9967_RS05850

62. 14-methyl-3-oxo-hexa-decanoyl-ACPNADP+ oxidoreductase (3OAR14M16), EC 1.1.1.100
   14-methyl-3-oxo-hexa-decanoyl-ACP + H+ + NADPH ⇌ 14-methyl-3-hydroxy-hexa-decanoyl-ACP + NADP+  (cytosol)
   Genes: HMPREF9967_RS05855

63. 14-methyl-3-hydroxy-hexa-decanoyl-ACP hydro-lyase (3HAD14M16), EC 4.2.1.59
   14-methyl-3-hydroxy-hexa-decanoyl-ACP → 14-methyl-trans-hexa-dec-2-enoyl-ACP + H2O  (cytosol)

64. 14-methyl-trans-hexa-dec-2-enoyl-ACPNAD+ oxidoreductase (A-specific) (EAR14M16x), EC 1.3.1.9
   14-methyl-trans-hexa-dec-2-enoyl-ACP + H+ + NADH → 14-methyl-hexa-decanoyl-ACP + NAD+  (cytosol)

65. 4-methyl-pentanoyl-ACPmalonyl-[acyl-carrier-protein] C-acyltransferase (decarboxylating) (3OAS4M5), EC 2.3.1.41
   4-methyl-pentanoyl-ACP + H+ + Malonyl-[acyl-carrier protein] → 6-methyl-3-oxo-heptanoyl-ACP + acyl carrier protein + CO2  (cytosol)
   Genes: HMPREF9967_RS05850 and HMPREF9967_RS05875

66. 6-methyl-3-oxo-heptanoyl-ACPNADP+ oxidoreductase (3OAR6M7), EC 1.1.1.100
   6-methyl-3-oxo-heptanoyl-ACP + H+ + NADPH ⇌ 6-methyl-3-hydroxy-heptanoyl-ACP + NADP+  (cytosol)
   Genes: HMPREF9967_RS05855

67. 3-oxoacyl-[acyl-carrier-protein] synthase (n-C6:0) (3OAS60), EC 2.3.1.41
   Butyryl-ACP (n-C4:0ACP) + H+ + Malonyl-[acyl-carrier protein] → 3-Oxohexanoyl-[acyl-carrier protein] + acyl carrier protein + CO2  (cytosol)
   Genes: HMPREF9967_RS05875 and HMPREF9967_RS05850

68. 3-oxoacyl-[acyl-carrier-protein] reductase (n-C6:0) (3OAR60), EC 1.1.1.100
   3-Oxohexanoyl-[acyl-carrier protein] + H+ + NADPH ⇌ (R)-3-Hydroxyhexanoyl-[acyl-carrier protein] + NADP+  (cytosol)
   Genes: HMPREF9967_RS05855

69. 6-methyl-heptanoyl-ACPmalonyl-[acyl-carrier-protein] C-acyltransferase (decarboxylating) (3OAS6M7), EC 2.3.1.41
   6-methyl-heptanoyl-ACP + H+ + Malonyl-[acyl-carrier protein] → 8-methyl-3-oxo-nonanoyl-ACP + acyl carrier protein + CO2  (cytosol)
   Genes: HMPREF9967_RS05875 and HMPREF9967_RS05850

70. 8-methyl-3-oxo-nonanoyl-ACPNADP+ oxidoreductase (3OAR8M9), EC 1.1.1.100
   8-methyl-3-oxo-nonanoyl-ACP + H+ + NADPH ⇌ 8-methyl-3-hydroxy-nonanoyl-ACP + NADP+  (cytosol)
   Genes: HMPREF9967_RS05855

71. 3-oxoacyl-[acyl-carrier-protein] synthase (n-C8:0) (3OAS80), EC 2.3.1.41
   H+ + Hexanoyl-ACP (n-C6:0ACP) + Malonyl-[acyl-carrier protein] → 3-Oxooctanoyl-[acyl-carrier protein] + acyl carrier protein + CO2  (cytosol)
   Genes: HMPREF9967_RS05850 and HMPREF9967_RS05875

72. 3-oxoacyl-[acyl-carrier-protein] reductase (n-C8:0) (3OAR80), EC 1.1.1.100
   3-Oxooctanoyl-[acyl-carrier protein] + H+ + NADPH ⇌ (R)-3-Hydroxyoctanoyl-[acyl-carrier protein] + NADP+  (cytosol)
   Genes: HMPREF9967_RS05855

73. 8-methyl-nonanoyl-ACPmalonyl-[acyl-carrier-protein] C-acyltransferase (decarboxylating) (3OAS8M9), EC 2.3.1.41
   8-methyl-nonanoyl-ACP + H+ + Malonyl-[acyl-carrier protein] → 10-methyl-3-oxo-undecanoyl-ACP + acyl carrier protein + CO2  (cytosol)
   Genes: HMPREF9967_RS05850 and HMPREF9967_RS05875

74. 10-methyl-3-oxo-undecanoyl-ACPNADP+ oxidoreductase (3OAR10M11), EC 1.1.1.100
   10-methyl-3-oxo-undecanoyl-ACP + H+ + NADPH ⇌ 10-methyl-3-hydroxy-undecanoyl-ACP + NADP+  (cytosol)
   Genes: HMPREF9967_RS05855

75. 3-hydroxyacyl-CoA dehydratase (3-hydroxybutanoyl-CoA) (ECOAH1), EC 4.2.1.17
   (S)-3-hydroxybutanoyl-CoA(4-) ⇌ crotonoyl-CoA(4-) + H2O  (cytosol)
   Genes: WP_006150212.1

76. 3-hydroxyacyl-CoA ((R)-3-hydroxybutanoyl-CoA) (ECOAH1R), EC 4.2.1.55
   (R)-3-hydroxybutanoyl-CoA(4-) ⇌ crotonoyl-CoA(4-) + H2O  (cytosol)
   Genes: HMPREF9967_RS06960 or WP_006150502.1

77. 3-hydroxyacyl-CoA dehydratase (3-hydroxyisobutyryl-CoA) (ECOAH12), EC 4.2.1.17
   2-Methylprop-2-enoyl-CoA + H2O → (S)-3-Hydroxyisobutyryl-CoA  (cytosol)
   Genes: WP_006150212.1

78. 3-hydroxyacyl-CoA dehydratase (3-hydroxyoctanoyl-CoA) (ECOAH3), EC 4.2.1.17
   (S)-3-Hydroxyoctanoyl-CoA ⇌ H2O + trans-Oct-2-enoyl-CoA  (cytosol)
   Genes: WP_006150212.1

79. 3-hydroxyacyl-CoA dehydratase (3-hydroxydecanoyl-CoA) (ECOAH4), EC 4.2.1.17
   (S)-3-Hydroxydecanoyl-CoA ⇌ trans-Dec-2-enoyl-CoA + H2O  (cytosol)
   Genes: WP_006150212.1

80. 3-hydroxyacyl-CoA dehydratase (3-hydroxydodecanoyl-CoA) (ECOAH5), EC 4.2.1.17
   (S)-3-Hydroxydodecanoyl-CoA ⇌ trans-Dodec-2-enoyl-CoA + H2O  (cytosol)
   Genes: WP_006150212.1

81. 3-hydroxyacyl-CoA dehydratase (3-hydroxytetradecanoyl-CoA) (ECOAH6), EC 4.2.1.17
   (S)-3-Hydroxytetradecanoyl-CoA ⇌ H2O + trans-Tetradec-2-enoyl-CoA  (cytosol)
   Genes: WP_006150212.1

82. 3-hydroxyacyl-CoA dehydratase (3-hydroxyhexadecanoyl-CoA) (ECOAH7), EC 4.2.1.17
   (S)-3-Hydroxyhexadecanoyl-CoA ⇌ H2O + trans-Hexadec-2-enoyl-CoA  (cytosol)
   Genes: WP_006150212.1

83. 2-Methylprop-2-enoyl-CoA (2-Methylbut-2-enoyl-CoA) (ECOAH9), EC 4.2.1.17
   2-methylcrotonoyl-CoA(4-) + H2O ⇌ (2S,3S)-3-hydroxy-2-methylbutanoyl-CoA(4-)  (cytosol)
   Genes: WP_006150212.1

84. beta-ketoacyl-ACP synthase (KAS14), EC 2.3.1.41
   Acetyl-ACP + H+ + Malonyl-[acyl-carrier protein] → acyl carrier protein + Acetoacetyl-ACP + CO2  (cytosol)
   Genes: HMPREF9967_RS05875 and HMPREF9967_RS05850

85. 3-oxoacyl-[acyl-carrier-protein] reductase (n-C4:0) (3OAR40), EC 1.1.1.100
   Acetoacetyl-ACP + H+ + NADPH ⇌ (3R)-3-Hydroxyacyl-[acyl-carrier protein] + NADP+  (cytosol)
   Genes: HMPREF9967_RS05855

Genes: HMPREF9967_RS05855, HMPREF9967_RS05850, HMPREF9967_RS05875, WP_006150212.1, HMPREF9967_RS06960, WP_006150502.1